Model Exported from COBRA Toolbox (emilpaulitz/PCM): MetaCyc:methylerythritol phosphate pathway II
Organism: an organism or community that the file does not name
15 reactions and 9 genes.

- Adenosine 5-triphosphate + 4-Cytidine_5-diphospho-2-C-methyl-D-erythritol + 0.487235 prot_G00466 => Adenosine 5-diphosphate + H+, proton + 2-Phospho-4-cytidine_5-diphospho-2-C-methyl-D-erythritol in the chloroplast. CDP-ME_kinase (EC 2.7.1.148), encoded by ATAre_1_2G25660.
- NADPH + H+, proton + 1-Deoxy-D-xylulose_5-phosphate + 2.72885 prot_G01523 => NADP+ + 2-C-Methyl-D-erythritol_4-phosphate in the chloroplast. 1-deoxy-D-xylulose-5-phosphate_isomeroreductase (reversible) (EC 1.1.1.267), encoded by ATAre_1_5G60470.
- NADP+ + 2-C-Methyl-D-erythritol_4-phosphate + 2.72885 prot_G01523 => NADPH + H+, proton + 1-Deoxy-D-xylulose_5-phosphate in the chloroplast. 1-deoxy-D-xylulose-5-phosphate_isomeroreductase (EC 1.1.1.267), encoded by ATAre_1_5G60470.
- Pyruvate + H+, proton + Glyceraldehyde 3-phosphate + 31.685 prot_G00767 => 1-Deoxy-D-xylulose_5-phosphate + CO2, carbon dioxide in the chloroplast. 1-deoxy-D-xylulose-5-phosphate_synthase (EC 2.2.1.7), encoded by ATAre_1_3G30600.
- Pyruvate + H+, proton + Glyceraldehyde 3-phosphate + 33.4733 prot_G01068 => 1-Deoxy-D-xylulose_5-phosphate + CO2, carbon dioxide in the chloroplast. 1-deoxy-D-xylulose-5-phosphate_synthase (EC 2.2.1.7), encoded by ATAre_1_4G22700.
- H+, proton + 2 Reduced ferredoxin + 2-C-Methyl-D-erythritol 2 4-cyclodiphosphate + 0.448197 prot_standard => H2O, water + 2 Oxidized ferredoxin + [PR0101] 1-Hydroxy-2-methyl-2-butenyl_4-diphosphate in the chloroplast. (E)-4-hydroxy-3-methylbut-2-enyl-diphosphate synthase (EC 1.17.7.1), no gene assigned.
- 2 H+, proton + 2 Reduced ferredoxin + [PR0101] 1-Hydroxy-2-methyl-2-butenyl_4-diphosphate + 3.32575 prot_G01121 => H2O, water + [PR0101] Isopentenyl_diphosphate + 2 Oxidized ferredoxin in the chloroplast. isopentenyl-diphosphate:ferredoxin oxidoreductase (EC 1.17.7.4), encoded by ATAre_1_4G41050.
- [PR0101] Isopentenyl_diphosphate + 0.000255333 prot_G00811 => Dimethylallyl_diphosphate in the chloroplast. isopentenyl-diphosphate Delta3-Delta2-isomerase (EC 5.3.3.2), encoded by ATAre_1_3G11830.
- Dimethylallyl_diphosphate + 0.000255333 prot_G00811 => [PR0101] Isopentenyl_diphosphate in the chloroplast. isopentenyl-diphosphate Delta3-Delta2-isomerase (reversible) (EC 5.3.3.2), encoded by ATAre_1_3G11830.
- [PR0101] Isopentenyl_diphosphate + 0.000259457 prot_G01498 => Dimethylallyl_diphosphate in the chloroplast. isopentenyl-diphosphate Delta3-Delta2-isomerase (EC 5.3.3.2), encoded by ATAre_1_5G24010.
- Dimethylallyl_diphosphate + 0.000259457 prot_G01498 => [PR0101] Isopentenyl_diphosphate in the chloroplast. isopentenyl-diphosphate Delta3-Delta2-isomerase (reversible) (EC 5.3.3.2), encoded by ATAre_1_5G24010.
- 2 H+, proton + 2 Reduced ferredoxin + [PR0101] 1-Hydroxy-2-methyl-2-butenyl_4-diphosphate + 3.32575 prot_G01121 => H2O, water + 2 Oxidized ferredoxin + Dimethylallyl_diphosphate in the chloroplast. dimethylallyl diphosphate:ferredoxin oxidoreductase (EC 1.17.7.4), encoded by ATAre_1_4G41050.
- H+, proton + 2-C-Methyl-D-erythritol_4-phosphate + Cytidine triphosphate + 0.310545 prot_G00635 => Diphosphate, Pyrophosphate + 4-Cytidine_5-diphospho-2-C-methyl-D-erythritol in the chloroplast. 2-C-methyl-D-erythritol 4-phosphate cytidylyltransferase (EC 2.7.7.60), encoded by ATAre_1_2G11320.
- Diphosphate, Pyrophosphate + 4-Cytidine_5-diphospho-2-C-methyl-D-erythritol + 0.310545 prot_G00635 => H+, proton + 2-C-Methyl-D-erythritol_4-phosphate + Cytidine triphosphate in the chloroplast. 2-C-methyl-D-erythritol_4-phosphate_cytidylyltransferase (reversible) (EC 2.7.7.60), encoded by ATAre_1_2G11320.
- 2-Phospho-4-cytidine_5-diphospho-2-C-methyl-D-erythritol + 2.29444 prot_G00058 => 2-C-Methyl-D-erythritol 2 4-cyclodiphosphate + Cytidine 5-monophosphate in the chloroplast. 2-Phospho-4-(cytidine 5'-diphospho)-2-C-methyl-D-erythritol CMP-lyase (cyclizing) (EC 4.6.1.12), encoded by ATAre_1_1G55880.

Genes: ATAre_1_2G25660, ATAre_1_5G60470, ATAre_1_3G30600, ATAre_1_4G22700, ATAre_1_2G11320, ATAre_1_3G11830, ATAre_1_5G24010, ATAre_1_1G55880, ATAre_1_4G41050